One subsystem of AGORA2 Staphylococcus aureus subsp aureus VCU006, a genome-scale metabolic model of Staphylococcus aureus subsp aureus VCU006, version 2.01: 4 reactions and 3 genes.

- 4-Aminobutanal + Water + Nicotinamide adenine dinucleotide → 4-Aminobutanoate + 2 proton + Nicotinamide adenine dinucleotide - reduced in the cytosol. Aminobutyraldehyde Dehydrogenase (EC 1.2.1.-, 1.2.1.19, 1.2.1.3), encoded by SEVCU006_RS03635 or SEVCU006_RS03830.
- 4-Aminobutanal + Water + Nicotinamide adenine dinucleotide phosphate ⇌ 4-Aminobutanoate + 2 proton + Nicotinamide adenine dinucleotide phosphate - reduced in the cytosol. 4-Aminobutyraldehyde:nad[c]+ oxidoreductase (EC 1.2.1.3), encoded by SEVCU006_RS03830 or SEVCU006_RS03635.
- L-aspartate + proton → beta-alanine + Carbon dioxide in the cytosol. Aspartate 1-Decarboxylase (EC 4.1.1.11, 4.1.1.15), encoded by 904313.3.2391.peg.
- beta-Aminopropion aldehyde + Water + Nicotinamide adenine dinucleotide → beta-alanine + 2 proton + Nicotinamide adenine dinucleotide - reduced in the cytosol. Beta-Aminopropion Aldehyde:NAD+ Oxidoreductase, encoded by SEVCU006_RS03635 or SEVCU006_RS03830.

Subsystem: Beta-alanine metabolism